Methionine and cysteine metabolism in Bifidobacterium sp MSTE12
Subsystem of AGORA2 Bifidobacterium sp MSTE12, a genome-scale metabolic model of Bifidobacterium sp MSTE12, version 2.01. It holds 14 reactions and 12 genes.

reaction | equation | compartment | EC | gene rule | PMID
Methyltransferase | 5 Methyltetrahydropteroyltri L glutamate + S-Adenosyl-L-homocysteine + H+ <=> S-Adenosyl-L-methionine + Tetrahydropteroyltri L glutamate | cytosol | 2.1.1.- | HMPREF1494_RS00205 | -
Adenosylhomocysteinase | S-Adenosyl-L-homocysteine + H2O <=> Adenosine + L-homocysteine | cytosol | 3.3.1.1 | HMPREF1494_RS01520 | -
O-Acetyl-L-homoserine acetate-lyase | O-Acetyl-L-homoserine + Reduced thioredoxin + thiosulfate(2-) <=> Acetate + H+ + L-homocysteine + Sulfite + Oxidized thioredoxin | cytosol | 2.5.1.49 | HMPREF1494_RS03255 or HMPREF1494_RS01950 | -
Cystathionine Beta-Synthase | L-homocysteine + L-serine => L-cystathionine + H2O | cytosol | 4.2.1.22 | HMPREF1494_RS02285 | -
Cystathionine G-Lyase | L-cystathionine + H2O => 2-Oxobutanoate + L-cysteine + Ammonium | cytosol | 4.4.1.1 | HMPREF1494_RS02290 or HMPREF1494_RS02420 | -
Cysteine Desulfhydrase | L-cysteine + H2O => Hydrogen sulfide + Ammonium + Pyruvate | cytosol | 4.4.1.1 | HMPREF1494_RS02290 or HMPREF1494_RS02420 | -
O-acetylhomoserine (thiol)-lyase | O-Acetyl-L-homoserine + Hydrogen sulfide => Acetate + H+ + L-homocysteine | cytosol | 2.5.1.49 | HMPREF1494_RS03255 or HMPREF1494_RS01950 | -
5 methyltetrahydropteroyltriglutamate homocysteine S methyltransferase | 5 Methyltetrahydropteroyltri L glutamate + L-homocysteine => L-methionine + Tetrahydropteroyltri L glutamate | cytosol | 2.1.1.14 | HMPREF1494_RS00205 | -
Methionine Adenosyltransferase | ATP + H2O + L-methionine => S-Adenosyl-L-methionine + phosphate + Diphosphate | cytosol | 2.5.1.6 | HMPREF1494_RS02950 | -
O-succinylhomoserine lyase (H2S), irreversible | Hydrogen sulfide + O-Succinyl-L-homoserine => H+ + L-homocysteine + Succinate | cytosol | 4.2.99.9 | HMPREF1494_RS01950 or HMPREF1494_RS03255 | -
S-adenosylhomocysteine nucleosidase reversible | S-Adenosyl-L-homocysteine + H2O <=> Adenine + S-Ribosyl-L-homocysteine | cytosol | 3.2.2.9 | HMPREF1494_RS01070 and HMPREF1494_RS01070 | -
S-ribosylhomocysteine cleavage enzyme | S-Ribosyl-L-homocysteine => 4,5-dihydroxy-2,3-pentanedione + L-homocysteine | cytosol | 4.4.1.21 | HMPREF1494_RS02300 | -
homoserine O-succinyltransferase | L-homoserine + Succinyl-CoA => CoA + O-Succinyl-L-homoserine | cytosol | 2.3.1.46 | HMPREF1494_RS05730 | -
L-Serine Ammonia-Lyase Ec:4.3.1.17 | L-serine => Ammonium + Pyruvate | cytosol | 4.3.1.17 | HMPREF1494_RS03555 and HMPREF1494_RS03555 | -

Genes: HMPREF1494_RS00205, HMPREF1494_RS01520, HMPREF1494_RS01070, HMPREF1494_RS03255, HMPREF1494_RS01950, HMPREF1494_RS02290, HMPREF1494_RS02420, HMPREF1494_RS02285, HMPREF1494_RS05730, HMPREF1494_RS02950, HMPREF1494_RS02300, HMPREF1494_RS03555